A KEGG organism pathway
Organism: Chitinophaga oryzae (Prokaryotes > Bacteria > Bacteroidota > Chitinophaga) (part 8 of 8)
The steps and any description are KEGG's general ones. This genome's genes are matched to them by orthology.

Further reactions:
Lactosylceramide <=> Glucosylceramide. Lactosylceramide + H2O <=> Glucosylceramide + D-Galactose (R03355, EC 3.2.1.23). Catalysed by beta-galactosidase: HF329_03430, HF329_07345, HF329_14095, HF329_21650.
Lactosylceramide sulfate <=> Gangliotriaosylceramide-II3 sulfate. Gangliotriaosylceramide-II3 sulfate + H2O <=> Lactosylceramide sulfate + N-Acetyl-D-galactosamine (R12963, EC 3.2.1.52). Catalysed by hexosaminidase: HF329_00465, HF329_04115, HF329_07205, HF329_09690, HF329_14635, HF329_21735, HF329_29790, HF329_31620, HF329_33015.
Glutathione <=> Cys-Gly. Glutathione + H2O <=> Cys-Gly + L-Glutamate (R00494, EC 3.4.19.13). Catalysed by gamma-glutamyltranspeptidase / glutathione hydrolase: ggt (HF329_01050), HF329_32550.
Cys-Gly <=> Glycine + L-Cysteine. Cys-Gly + H2O <=> L-Cysteine + Glycine (R00899, EC 3.4.11.2, 3.4.13.-). Catalysed by aminopeptidase N: HF329_22205; dipeptidase D: HF329_12635.
Glutathione <=> (5-L-Glutamyl)-L-amino acid. Glutathione + L-Amino acid <=> Cys-Gly + (5-L-Glutamyl)-L-amino acid (R01262, EC 2.3.2.2). Catalysed by gamma-glutamyltranspeptidase / glutathione hydrolase: ggt, HF329_32550.
R-S-Glutathione <=> R-S-Cysteinylglycine. R-S-Glutathione + H2O <=> R-S-Cysteinylglycine + L-Glutamate (R03916, EC 2.3.2.2). Catalysed by gamma-glutamyltranspeptidase / glutathione hydrolase: ggt, HF329_32550.
R-S-Cysteinylglycine <=> S-Substituted L-cysteine. R-S-Cysteinylglycine + H2O <=> S-Substituted L-cysteine + Glycine (R04951, EC 3.4.11.2, 3.4.13.-). Catalysed by aminopeptidase N: HF329_22205; dipeptidase D: HF329_12635.
Glutathione disulfide <=> Glutathione. Hydrogen peroxide + 2 Glutathione <=> Glutathione disulfide + 2 H2O (R00274, EC 1.11.1.9). Catalysed by glutathione peroxidase: HF329_24625.
L-Fucono-1,5-lactone <=> L-Fuconate. L-Fucono-1,5-lactone + H2O <=> L-Fuconate (R10689, EC 3.1.1.120). Catalysed by L-fucono-1,5-lactonase: HF329_32150.
Nitroalkane <=> Nitrite. Ethylnitronate + Oxygen + Reduced FMN <=> Acetaldehyde + Nitrite + FMN + H2O (R00025, EC 1.13.12.16). Catalysed by nitronate monooxygenase: HF329_08195, HF329_16915.
Peptide <=> L-Proline. Peptide + H2O <=> L-Proline + Peptide (R00135, EC 3.4.11.5). Catalysed by proline iminopeptidase: HF329_12250.
4-Hydroxy-2-oxoglutarate <=> Glyoxylate. 4-Hydroxy-2-oxoglutarate <=> Pyruvate + Glyoxylate (R00470, EC 4.1.3.42). Catalysed by 2-dehydro-3-deoxyphosphogluconate aldolase / (4S)-4-hydroxy-2-oxoglutarate aldolase: HF329_30580.
L-Asparagine <=> L-Aspartate. ATP + L-Aspartate + Ammonia <=> AMP + Diphosphate + L-Asparagine (R00483, EC 6.3.1.1). Catalysed by aspartate--ammonia ligase: asnA (HF329_01825).
L-Asparagine <=> L-Aspartate. L-Asparagine + H2O <=> L-Aspartate + Ammonia (R00485, EC 3.5.1.1). Catalysed by L-asparaginase: HF329_12140, HF329_27950; L-asparaginase / beta-aspartyl-peptidase: HF329_20050.
L-Asparagine <=> L-Aspartate. ATP + L-Aspartate + L-Glutamine + H2O <=> AMP + Diphosphate + L-Asparagine + L-Glutamate (R00578, EC 6.3.5.4). Catalysed by asparagine synthase (glutamine-hydrolysing): HF329_03840, asnB (HF329_06960).
ITP <=> IMP. ITP + H2O <=> IMP + Diphosphate (R00720, EC 3.6.1.66). Catalysed by XTP/dITP diphosphohydrolase: rdgB.
ITP <=> IDP. ATP + IDP <=> ADP + ITP (R00722, EC 2.7.4.6). Catalysed by nucleoside-diphosphate kinase: HF329_07985.
Ethanol <=> Acetaldehyde. Ethanol + NADP+ <=> Acetaldehyde + NADPH + H+ (R00746, EC 1.1.1.2). Catalysed by alcohol/geraniol dehydrogenase (NADP+): HF329_09070; alcohol dehydrogenase (NADP+): HF329_19275.
Ethanol <=> Acetaldehyde. Ethanol + NAD+ <=> Acetaldehyde + NADH + H+ (R00754, EC 1.1.1.1). Catalysed by alcohol dehydrogenase, propanol-preferring: HF329_03615.
Dolichyl phosphate D-mannose <=> GDP-mannose + Dolichyl phosphate. GDP-mannose + Dolichyl phosphate <=> GDP + Dolichyl phosphate D-mannose (R01009, EC 2.4.1.83). Catalysed by dolichol-phosphate mannosyltransferase: HF329_00030.
ADP-ribose <=> D-Ribose 5-phosphate. ADP-ribose + H2O <=> AMP + D-Ribose 5-phosphate (R01054, EC 3.6.1.13, 3.6.1.-). Catalysed by ADP-ribose diphosphatase: HF329_02685.
Histamine <=> L-Histidine. L-Histidine <=> Histamine + CO2 (R01167, EC 4.1.1.22). Catalysed by histidine decarboxylase: HF329_07585.
O-Acetyl-L-homoserine <=> L-Homocysteine. O-Acetyl-L-homoserine + Hydrogen sulfide <=> L-Homocysteine + Acetate (R01287, EC 2.5.1.49). Catalysed by O-acetylhomoserine (thiol)-lyase: HF329_08715.
2-Oxosuccinamate <=> Oxaloacetate. 2-Oxosuccinamate + H2O <=> Oxaloacetate + Ammonia (R00348, EC 3.5.1.3). Catalysed by omega-amidase: HF329_23930.
Acyl-[acyl-carrier protein] <=> trans-2,3-Dehydroacyl-[acyl-carrier protein]. Acyl-[acyl-carrier protein] + NADP+ <=> trans-2,3-Dehydroacyl-[acyl-carrier protein] + NADPH + H+ (R01404, EC 1.3.1.10). Catalysed by enoyl-[acyl-carrier protein] reductase I: HF329_30380.
1,4-beta-D-Xylan <=> D-Xylose. D-Xylose + 1,4-beta-D-Xylan <=> 1,4-beta-D-Xylan + H2O (R01433, EC 3.2.1.37). Catalysed by xylan 1,4-beta-xylosidase: HF329_11560.
D-Xylose <=> D-Xylulose (R01432, EC 5.3.1.5). Catalysed by xylose isomerase: xylA.
Cob(I)alamin <=> Cobamide coenzyme. ATP + Cob(I)alamin <=> Triphosphate + Cobamide coenzyme (R01492, EC 2.5.1.17). Catalysed by cob(I)alamin adenosyltransferase: HF329_20465.
Deoxycytidine <=> dCMP. dCMP + H2O <=> Deoxycytidine + Orthophosphate (R01664, EC 3.1.3.5). Catalysed by 5'-nucleotidase: HF329_11205; 5'-nucleotidase: HF329_03795; 5'/3'-nucleotidase: surE.
Deoxycytidine <=> dCMP. ATP + Deoxycytidine <=> ADP + dCMP (R01666, EC 2.7.1.74). Catalysed by deoxyadenosine/deoxycytidine kinase: HF329_20445.
Pyridoxal <=> Pyridoxamine. Pyridoxamine + H2O + Oxygen <=> Pyridoxal + Ammonia + Hydrogen peroxide (R01710, EC 1.4.3.5). Catalysed by pyridoxamine 5'-phosphate oxidase: pdxH.
Pyridoxal <=> Pyridoxine. Pyridoxine + Oxygen <=> Pyridoxal + Hydrogen peroxide (R01711, EC 1.4.3.5). Catalysed by pyridoxamine 5'-phosphate oxidase: pdxH.
(R)-S-Lactoylglutathione <=> (R)-Lactate. (R)-S-Lactoylglutathione + H2O <=> Glutathione + (R)-Lactate (R01736, EC 3.1.2.6). Catalysed by hydroxyacylglutathione hydrolase: HF329_24255, HF329_27105.
O-Acetyl-L-homoserine <=> L-Homoserine. Acetyl-CoA + L-Homoserine <=> CoA + O-Acetyl-L-homoserine (R01776, EC 2.3.1.31). Catalysed by homoserine O-acetyltransferase/O-succinyltransferase: metX.
Quinate <=> 3-Dehydroquinate. Quinate + PQQ <=> PQQH2 + 3-Dehydroquinate (R01873, EC 1.1.5.8). Catalysed by quinate dehydrogenase (quinone): HF329_13475.
O-Acetyl-L-homoserine <=> L-Homocysteine. O-Acetyl-L-homoserine + Thiosulfate + Thioredoxin + H+ <=> L-Homocysteine + Sulfite + Thioredoxin disulfide + Acetate (R02026). Catalysed by O-acetylhomoserine (thiol)-lyase: HF329_08715.
Imidazole-4-acetaldehyde <=> Imidazole-4-acetate. Imidazole-4-acetaldehyde + NAD+ + H2O <=> Imidazole-4-acetate + NADH + H+ (R04065, EC 1.2.1.3). Catalysed by aldehyde dehydrogenase (NAD+): HF329_26925.
Mannitol <=> D-Mannitol 1-phosphate. D-Mannitol 1-phosphate + H2O <=> Mannitol + Orthophosphate (R02167, EC 3.1.3.22). Catalysed by mannitol-1-/sugar-/sorbitol-6-/2-deoxyglucose-6-phosphatase: hxpB (HF329_31285).
(S)-Lactaldehyde <=> (S)-Lactate. (S)-Lactaldehyde + NAD+ + H2O <=> (S)-Lactate + NADH + H+ (R01446, EC 1.2.1.22). Catalysed by lactaldehyde dehydrogenase / glycolaldehyde dehydrogenase: HF329_03865.
(S)-Lactaldehyde <=> Methylglyoxal. (S)-Lactaldehyde + NADP+ <=> Methylglyoxal + NADPH + H+ (R02260, EC 1.1.1.283). Catalysed by methylglyoxal/glyoxal reductase: HF329_03010.
Nicotinamide-beta-riboside <=> Nicotinamide. Nicotinamide-beta-riboside + Orthophosphate <=> Nicotinamide + alpha-D-Ribose 1-phosphate (R02294, EC 2.4.2.1). Catalysed by purine-nucleoside phosphorylase: HF329_31385.
Nicotinamide-beta-riboside <=> Nicotinamide D-ribonucleotide. Nicotinamide D-ribonucleotide + H2O <=> Nicotinamide-beta-riboside + Orthophosphate (R02323, EC 3.1.3.5). Catalysed by 5'-nucleotidase: HF329_11205; 5'-nucleotidase: HF329_03795; 5'/3'-nucleotidase: surE.
Nicotinamide D-ribonucleotide <=> NAD+. ATP + Nicotinamide D-ribonucleotide <=> Diphosphate + NAD+ (R00137, EC 2.7.7.1, 2.7.7.18). Catalysed by nicotinate-nucleotide adenylyltransferase: HF329_25145; bifunctional NMN adenylyltransferase/nudix hydrolase: HF329_26050.
Nicotinamide D-ribonucleotide <=> Nicotinamide. Nicotinamide D-ribonucleotide + Diphosphate <=> Nicotinamide + 5-Phospho-alpha-D-ribose 1-diphosphate (R01271, EC 2.4.2.12). Catalysed by nicotinamide phosphoribosyltransferase: HF329_26045.
Nicotinamide D-ribonucleotide <=> Nicotinate D-ribonucleotide. Nicotinamide D-ribonucleotide + H2O <=> Nicotinate D-ribonucleotide + Ammonia (R02322, EC 3.5.1.42). Catalysed by nicotinamide-nucleotide amidase: HF329_04980.
L-Rhamnose <=> L-Rhamnulose (R02437, EC 5.3.1.14). Catalysed by L-rhamnose isomerase / sugar isomerase: HF329_19860.
Deoxycytidine <=> Deoxyuridine. Deoxycytidine + H2O <=> Deoxyuridine + Ammonia (R02485, EC 3.5.4.5). Catalysed by cytidine deaminase: HF329_32690.
Deoxyuridine <=> dUMP. ATP + Deoxyuridine <=> ADP + dUMP (R02099, EC 2.7.1.21). Catalysed by thymidine kinase: HF329_21530.
Deoxyuridine <=> dUMP. dUMP + H2O <=> Deoxyuridine + Orthophosphate (R02102, EC 3.1.3.5). Catalysed by 5'-nucleotidase: HF329_11205; 5'-nucleotidase: HF329_03795; 5'/3'-nucleotidase: surE.
Deoxyuridine <=> Uracil. Deoxyuridine + Orthophosphate <=> Uracil + 2-Deoxy-D-ribose 1-phosphate (R02484, EC 2.4.2.3, 2.4.2.1). Catalysed by uridine phosphorylase: HF329_13705; purine-nucleoside phosphorylase: HF329_31385.
(R)-S-Lactoylglutathione <=> Methylglyoxal. (R)-S-Lactoylglutathione <=> Glutathione + Methylglyoxal (R02530, EC 4.4.1.5). Catalysed by lactoylglutathione lyase: HF329_06190, HF329_21895.
beta-D-Fructose 6-phosphate <=> alpha-D-Glucose 6-phosphate. alpha-D-Glucose 6-phosphate <=> beta-D-Fructose 6-phosphate (R02740, EC 5.3.1.9). Catalysed by glucose-6-phosphate isomerase: pgi.
2-Deoxy-D-ribose 5-phosphate <=> D-Glyceraldehyde 3-phosphate. 2-Deoxy-D-ribose 5-phosphate <=> D-Glyceraldehyde 3-phosphate + Acetaldehyde (R01066, EC 4.1.2.4). Catalysed by deoxyribose-phosphate aldolase: deoC (HF329_28470).
3-Oxoacyl-[acyl-carrier protein] <=> (3R)-3-Hydroxyacyl-[acyl-carrier protein]. (3R)-3-Hydroxyacyl-[acyl-carrier protein] + NADP+ <=> 3-Oxoacyl-[acyl-carrier protein] + NADPH + H+ (R02767, EC 1.1.1.100). Catalysed by 3-oxoacyl-[acyl-carrier protein] reductase: HF329_01880, HF329_15475, HF329_16545, fabG, HF329_21790.
(3R)-3-Hydroxyacyl-[acyl-carrier protein] <=> trans-2,3-Dehydroacyl-[acyl-carrier protein]. (3R)-3-Hydroxyacyl-[acyl-carrier protein] <=> trans-2,3-Dehydroacyl-[acyl-carrier protein] + H2O (R10208, EC 4.2.1.59). Catalysed by 3-hydroxyacyl-[acyl-carrier-protein] dehydratase: HF329_18000, HF329_19545; UDP-3-O-[3-hydroxymyristoyl] N-acetylglucosamine deacetylase / 3-hydroxyacyl-[acyl-carrier-protein] dehydratase: HF329_22585.
UDP-N-acetylmuramoyl-L-alanine <=> UDP-N-acetylmuramoyl-L-alanyl-D-glutamate. ATP + UDP-N-acetylmuramoyl-L-alanine + D-Glutamate <=> ADP + Orthophosphate + UDP-N-acetylmuramoyl-L-alanyl-D-glutamate (R02783, EC 6.3.2.9). Catalysed by UDP-N-acetylmuramoylalanine--D-glutamate ligase: murD (HF329_29915).
UDP-N-acetylmuramoyl-L-alanyl-gamma-D-glutamyl-L-lysine <=> UDPMurNAc(oyl-L-Ala-D-gamma-Glu-L-Lys-D-Ala-D-Ala). ATP + UDP-N-acetylmuramoyl-L-alanyl-gamma-D-glutamyl-L-lysine + D-Alanyl-D-alanine <=> ADP + Orthophosphate + UDPMurNAc(oyl-L-Ala-D-gamma-Glu-L-Lys-D-Ala-D-Ala) (R04573, EC 6.3.2.10). Catalysed by Alr-MurF fusion protein: HF329_28030; UDP-N-acetylmuramoyl-tripeptide--D-alanyl-D-alanine ligase: HF329_28060.
UDPMurNAc(oyl-L-Ala-D-gamma-Glu-L-Lys-D-Ala-D-Ala) <=> MurAc(oyl-L-Ala-D-gamma-Glu-L-Lys-D-Ala-D-Ala)-diphospho-undecaprenol. UDPMurNAc(oyl-L-Ala-D-gamma-Glu-L-Lys-D-Ala-D-Ala) + di-trans,poly-cis-Undecaprenyl phosphate <=> UMP + MurAc(oyl-L-Ala-D-gamma-Glu-L-Lys-D-Ala-D-Ala)-diphospho-undecaprenol (R05629, EC 2.7.8.13). Catalysed by phospho-N-acetylmuramoyl-pentapeptide-transferase: HF329_29920.
MurAc(oyl-L-Ala-D-gamma-Glu-L-Lys-D-Ala-D-Ala)-diphospho-undecaprenol <=> Undecaprenyl-diphospho-N-acetylmuramoyl-(N-acetylglucosamine)-L-alanyl-gamma-D-glutamyl-L-lysyl-D-alanyl-D-alanine. MurAc(oyl-L-Ala-D-gamma-Glu-L-Lys-D-Ala-D-Ala)-diphospho-undecaprenol + UDP-N-acetyl-alpha-D-glucosamine <=> Undecaprenyl-diphospho-N-acetylmuramoyl-(N-acetylglucosamine)-L-alanyl-gamma-D-glutamyl-L-lysyl-D-alanyl-D-alanine + UDP (R05662, EC 2.4.1.227). Catalysed by UDP-N-acetylglucosamine--N-acetylmuramyl-(pentapeptide) pyrophosphoryl-undecaprenol N-acetylglucosamine transferase: murG.
XTP <=> Xanthosine 5'-phosphate. XTP + H2O <=> Xanthosine 5'-phosphate + Diphosphate (R02720, EC 3.6.1.66). Catalysed by XTP/dITP diphosphohydrolase: rdgB.
Pantetheine <=> Pantetheine 4'-phosphate. ATP + Pantetheine <=> ADP + Pantetheine 4'-phosphate (R02971, EC 2.7.1.33). Catalysed by type I pantothenate kinase: HF329_33420.
UDP-N-acetylmuramoyl-L-alanine <=> UDP-N-acetylmuramate. ATP + UDP-N-acetylmuramate + L-Alanine <=> ADP + Orthophosphate + UDP-N-acetylmuramoyl-L-alanine (R03193, EC 6.3.2.8). Catalysed by UDP-N-acetylmuramate--alanine ligase: HF329_29900.
4-Trimethylammoniobutanal <=> 4-Trimethylammoniobutanoate. 4-Trimethylammoniobutanal + NAD+ + H2O <=> 4-Trimethylammoniobutanoate + NADH + H+ (R03283, EC 1.2.1.3). Catalysed by aldehyde dehydrogenase (NAD+): HF329_26925.
3'-AMP <=> Adenosine. 3'-AMP + H2O <=> Adenosine + Orthophosphate (R01562, EC 3.1.3.6). Catalysed by 5'/3'-nucleotidase: surE.
3'-UMP <=> Uridine. 3'-UMP + H2O <=> Uridine + Orthophosphate (R01877, EC 3.1.3.6). Catalysed by 5'/3'-nucleotidase: surE.
Carbamate <=> Carbamoyl phosphate. ATP + Carbamate <=> ADP + Carbamoyl phosphate (R01395, EC 6.3.5.5). Catalysed by carbamoyl-phosphate synthase large subunit: carB; carbamoyl-phosphate synthase small subunit: carA.
D-Allose 6-phosphate <=> D-Allulose 6-phosphate (R09030, EC 5.3.1.6). Catalysed by ribose 5-phosphate isomerase B: rpiB.
L-Selenocysteine <=> L-Alanine + Hydrogen selenide. L-Selenocysteine + Reduced acceptor <=> Hydrogen selenide + L-Alanine + Acceptor (R03599, EC 4.4.1.16). Catalysed by cysteine desulfurase / selenocysteine lyase: HF329_04160.
Glutaminyl-tRNA <=> L-Glutamine. ATP + L-Glutamine + tRNA(Gln) <=> AMP + Diphosphate + Glutaminyl-tRNA (R03652, EC 6.1.1.18). Catalysed by glutaminyl-tRNA synthetase: HF329_27975.
Phylloquinone <=> Phylloquinol. Phylloquinone + NADH + H+ <=> Phylloquinol + NAD+ (R03816, EC 1.6.5.2). Catalysed by NAD(P)H dehydrogenase (quinone): HF329_00115, HF329_10450.
Glutaminyl-tRNA <=> L-Glutamyl-tRNA(Gln). Glutaminyl-tRNA + L-Glutamate + Orthophosphate + ADP <=> L-Glutamyl-tRNA(Gln) + L-Glutamine + ATP + H2O (R03905, EC 6.3.5.7). Catalysed by aspartyl-tRNA(Asn)/glutamyl-tRNA(Gln) amidotransferase subunit A: gatA (HF329_22345); aspartyl-tRNA(Asn)/glutamyl-tRNA(Gln) amidotransferase subunit B: gatB (HF329_26920); aspartyl-tRNA(Asn)/glutamyl-tRNA(Gln) amidotransferase subunit C: gatC (HF329_20455), HF329_26435.
3'-CMP <=> Cytidine. 3'-CMP + H2O <=> Cytidine + Orthophosphate (R02370, EC 3.1.3.6). Catalysed by 5'/3'-nucleotidase: surE.
3-Hydroxyisovaleryl-CoA <=> 3-Methylcrotonyl-CoA. 3-Hydroxyisovaleryl-CoA <=> 3-Methylcrotonyl-CoA + H2O (R04137, EC 4.2.1.17). Catalysed by enoyl-CoA hydratase: HF329_16480.
Globoside <=> alpha-D-Galactosyl-(1->4)-beta-D-galactosyl-(1->4)-beta-D-glucosyl-(1<->1)-ceramide. alpha-D-Galactosyl-(1->4)-beta-D-galactosyl-(1->4)-beta-D-glucosyl-(1<->1)-ceramide + N-Acetyl-D-galactosamine <=> Globoside + H2O (R04184, EC 3.2.1.52). Catalysed by hexosaminidase: HF329_00465, HF329_04115, HF329_07205, HF329_09690, HF329_14635, HF329_21735, HF329_29790, HF329_31620, HF329_33015.
alpha-D-Galactosyl-(1->4)-beta-D-galactosyl-(1->4)-beta-D-glucosyl-(1<->1)-ceramide <=> Lactosylceramide. alpha-D-Galactosyl-(1->4)-beta-D-galactosyl-(1->4)-beta-D-glucosyl-(1<->1)-ceramide + H2O <=> D-Galactose + Lactosylceramide (R03618, EC 3.2.1.22). Catalysed by alpha-galactosidase: HF329_11470, HF329_21160, HF329_21635, HF329_25290.
(2S,3S)-3-Hydroxy-2-methylbutanoyl-CoA <=> 2-Methylbut-2-enoyl-CoA. (2S,3S)-3-Hydroxy-2-methylbutanoyl-CoA <=> 2-Methylbut-2-enoyl-CoA + H2O (R04204, EC 4.2.1.17). Catalysed by enoyl-CoA hydratase: HF329_16480.
O-1-Alk-1-enyl-2-acyl-sn-glycero-3-phosphoethanolamine <=> 1-Alkenyl-2-acylglycerol. O-1-Alk-1-enyl-2-acyl-sn-glycero-3-phosphoethanolamine + H2O <=> 1-Alkenyl-2-acylglycerol + Ethanolamine phosphate (R07381, EC 3.1.4.3). Catalysed by phospholipase C: HF329_01375, HF329_06015, HF329_18630.
N-Acetyl-D-galactosaminyl-(N-acetylneuraminyl)-D-galactosyl-D-glucosylceramide <=> GM3. N-Acetyl-D-galactosaminyl-(N-acetylneuraminyl)-D-galactosyl-D-glucosylceramide + H2O <=> GM3 + N-Acetyl-D-galactosamine (R04586, EC 3.2.1.52). Catalysed by hexosaminidase: HF329_00465, HF329_04115, HF329_07205, HF329_09690, HF329_14635, HF329_21735, HF329_29790, HF329_31620, HF329_33015.
GM3 <=> Lactosylceramide. Lactosylceramide + N-Acetylneuraminate <=> GM3 + H2O (R03491, EC 3.2.1.18). Catalysed by sialidase-1: HF329_09650, HF329_09655.
5-Hydroxyindoleacetaldehyde <=> 5-Hydroxyindoleacetate. 5-Hydroxyindoleacetaldehyde + NAD+ + H2O <=> 5-Hydroxyindoleacetate + H+ + NADH (R04903, EC 1.2.1.3). Catalysed by aldehyde dehydrogenase (NAD+): HF329_26925.
L-Selenocystathionine <=> Selenohomocysteine. L-Selenocystathionine + H2O <=> Selenohomocysteine + Ammonia + Pyruvate (R04941, EC 4.4.1.13). Catalysed by cysteine-S-conjugate beta-lyase: HF329_04065, HF329_12435, HF329_26700.
Selenohomocysteine <=> L-Selenomethionine. Selenohomocysteine + 5-Methyltetrahydropteroyltri-L-glutamate <=> L-Selenomethionine + Tetrahydropteroyltri-L-glutamate (R09365, EC 2.1.1.13, 2.1.1.14). Catalysed by 5-methyltetrahydrofolate--homocysteine methyltransferase: HF329_24545, metH; 5-methyltetrahydropteroyltriglutamate--homocysteine methyltransferase: metE.
L-Selenomethionine <=> Selenomethionyl-tRNA(Met). ATP + L-Selenomethionine + tRNA(Met) <=> AMP + Diphosphate + Selenomethionyl-tRNA(Met) (R04773, EC 6.1.1.10). Catalysed by methionyl-tRNA synthetase: metG (HF329_29560).
GA2 <=> Lactosylceramide. GA2 + H2O <=> Lactosylceramide + N-Acetyl-D-galactosamine (R03492, EC 3.2.1.52). Catalysed by hexosaminidase: HF329_00465, HF329_04115, HF329_07205, HF329_09690, HF329_14635, HF329_21735, HF329_29790, HF329_31620, HF329_33015.
Guanosine 3'-phosphate <=> Guanosine. Guanosine 3'-phosphate + H2O <=> Guanosine + Orthophosphate (R02148, EC 3.1.3.6). Catalysed by 5'/3'-nucleotidase: surE.
trans-3-Chloroacrylic acid <=> trans-3-Chloroallyl aldehyde. trans-3-Chloroallyl aldehyde + H2O <=> trans-3-Chloroacrylic acid + 2 H+ (R05237, EC 1.2.1.3). Catalysed by aldehyde dehydrogenase (NAD+): HF329_26925.
trans-3-Chloroallyl aldehyde <=> trans-3-Chloro-2-propene-1-ol. trans-3-Chloro-2-propene-1-ol + NAD+ <=> trans-3-Chloroallyl aldehyde + NADH + H+ (R05233, EC 1.1.1.1). Catalysed by alcohol dehydrogenase, propanol-preferring: HF329_03615.
cis-3-Chloroacrylic acid <=> cis-3-Chloroallyl aldehyde. cis-3-Chloroallyl aldehyde + H2O <=> cis-3-Chloroacrylic acid + 2 H+ (R05238, EC 1.2.1.3). Catalysed by aldehyde dehydrogenase (NAD+): HF329_26925.
cis-3-Chloroallyl aldehyde <=> cis-3-Chloro-2-propene-1-ol. cis-3-Chloro-2-propene-1-ol + NAD+ <=> cis-3-Chloroallyl aldehyde + NADH + H+ (R05234, EC 1.1.1.1). Catalysed by alcohol dehydrogenase, propanol-preferring: HF329_03615.
Chloroacetic acid <=> Chloroacetaldehyde. Chloroacetaldehyde + NAD+ + H2O <=> Chloroacetic acid + NADH + H+ (R05286, EC 1.2.1.3). Catalysed by aldehyde dehydrogenase (NAD+): HF329_26925.
Chloroacetic acid <=> Glycolate. Chloroacetic acid + H2O <=> Glycolate + Hydrochloric acid (R05287, EC 3.8.1.2). Catalysed by 2-haloacid dehalogenase: HF329_18735.
cis-2-Chloro-4-carboxymethylenebut-2-en-1,4-olide <=> 2-Chloromaleylacetate. cis-2-Chloro-4-carboxymethylenebut-2-en-1,4-olide + H2O <=> 2-Chloromaleylacetate (R05511, EC 3.1.1.45). Catalysed by carboxymethylenebutenolidase: HF329_32610.
L-Allothreonine <=> Glycine. L-Allothreonine <=> Glycine + Acetaldehyde (R06171, EC 4.1.2.48). Catalysed by threonine aldolase: HF329_16160.
4-Fluoromuconolactone <=> 2-Maleylacetate. 4-Fluoromuconolactone + H2O <=> 2-Maleylacetate + Hydrofluoric acid (R08121, EC 3.1.1.45). Catalysed by carboxymethylenebutenolidase: HF329_32610.
Linamarin <=> Acetone cyanohydrin. Linamarin + H2O <=> Acetone cyanohydrin + beta-D-Glucose (R10040, EC 3.2.1.21). Catalysed by beta-glucosidase: bglX, HF329_03035; beta-glucosidase: HF329_19705.
(S)-2-Aminobutanoate <=> 2-Oxobutanoate. (S)-2-Aminobutanoate + 2-Oxoglutarate <=> 2-Oxobutanoate + L-Glutamate (R10991, EC 2.6.1.42). Catalysed by branched-chain amino acid aminotransferase: HF329_19325, HF329_20945, HF329_29985.
H. pylori KDO2-lipid IVA <=> Stearoyl-KDO2-lipid IVA. Octadecanoyl-[acyl-carrier protein] + H. pylori KDO2-lipid IVA <=> Stearoyl-KDO2-lipid IVA + Acyl-carrier protein (R12193, EC 2.3.1.-). Catalysed by Kdo2-lipid IVA lauroyltransferase/acyltransferase: HF329_14445, HF329_21825, HF329_24240.
Acyl-[acyl-carrier protein] <=> Acyl phosphate. Acyl-[acyl-carrier protein] + Orthophosphate <=> Acyl phosphate + Acyl-carrier protein (R12240, EC 2.3.1.274). Catalysed by phosphate acyltransferase: plsX (HF329_16455).
Daidzin <=> Daidzein. Daidzin + H2O <=> Daidzein + beta-D-Glucose (R13051, EC 3.2.1.21). Catalysed by beta-glucosidase: bglX, HF329_03035; beta-glucosidase: HF329_19705.
beta-L-Fucopyranose <=> L-Fucono-1,5-lactone. beta-L-Fucopyranose + NADP+ <=> L-Fucono-1,5-lactone + NADPH + H+ (R13105, EC 1.1.1.435). Catalysed by L-fucose dehydrogenase: HF329_32155.
Acyl-[acyl-carrier protein] + Malonyl-[acyl-carrier protein] <=> 3-Oxoacyl-[acyl-carrier protein] + CO2 + Acyl-carrier protein (R02768, EC 2.3.1.179, 2.3.1.41). Catalysed by 3-oxoacyl-[acyl-carrier-protein] synthase I: HF329_17995, HF329_19570, HF329_19595, HF329_19625, HF329_30505; 3-oxoacyl-[acyl-carrier-protein] synthase II: fabF.

Other genes on the map:
HF329_25635: c-type cytochrome [K00406]
HF329_03975: acyl-CoA desaturase [K00507; EC 1.14.19.1]
HF329_08780: acyl-CoA desaturase [K00507; EC 1.14.19.1]
HF329_14840: acyl-CoA desaturase [K00507; EC 1.14.19.1]
atpB (HF329_22810): F0F1 ATP synthase subunit A [K02108]
atpF (HF329_22800): F0F1 ATP synthase subunit B [K02109]
atpE (HF329_22805): ATP synthase F0 subunit C [K02110]
HF329_22790: F0F1 ATP synthase subunit alpha [K02111; EC 7.1.2.2, 7.2.2.1]
HF329_29530: F0F1 ATP synthase subunit beta [K02112; EC 7.1.2.2, 7.2.2.1]
atpH (HF329_22795): ATP synthase F1 subunit delta [K02113]
atpC (HF329_29535): ATP synthase F1 subunit epsilon [K02114]
atpG (HF329_28965): ATP synthase F1 subunit gamma [K02115]
HF329_01715: cbb3-type cytochrome c oxidase subunit I [K02274; EC 7.1.1.9]
HF329_26535: cbb3-type cytochrome c oxidase subunit I [K02274; EC 7.1.1.9]
HF329_01720: cytochrome C oxidase subunit II [K02275; EC 7.1.1.9]
HF329_26530: cytochrome c oxidase subunit II [K02275; EC 7.1.1.9]
HF329_26545: cytochrome c oxidase subunit 3 [K02276; EC 7.1.1.9]
HF329_26550: cytochrome c oxidase subunit 3 [K02276; EC 7.1.1.9]
HF329_05860: glucosamine-6-phosphate deaminase [K02564; EC 3.5.99.6]
nagB (HF329_31615): glucosamine-6-phosphate deaminase [K02564; EC 3.5.99.6]
HF329_29930: transpeptidase family protein [K03587; EC 3.4.16.4]
mtgA (HF329_25455): monofunctional biosynthetic peptidoglycan transglycosylase [K03814; EC 2.4.99.28]
HF329_20540: NAD(P)/FAD-dependent oxidoreductase [K03885; EC 1.6.5.9]
HF329_31370: transglycosylase domain-containing protein [K05366; EC 2.4.99.28, 3.4.16.4]
pbpC (HF329_28335): penicillin-binding protein 1C [K05367; EC 2.4.99.28]
mrdA (HF329_28205): penicillin-binding protein 2 [K05515; EC 3.4.16.4]
HF329_25010: D-alanyl-D-alanine carboxypeptidase [K07259; EC 3.4.16.4, 3.4.21.-]
HF329_28415: c-type cytochrome [K08738]
ccoN (HF329_25645): cytochrome-c oxidase, cbb3-type subunit I [K15862; EC 7.1.1.9]
HF329_23265: DoxX family protein [K16937; EC 1.8.5.2]
HF329_06225: beta-ketoacyl-ACP synthase 3 [K18003; EC 2.3.1.262]
HF329_04825: TauD/TfdA family dioxygenase [K20157; EC 1.14.11.40]
HF329_06220: MBL fold metallo-hydrolase [K20257; EC 3.1.2.32]

The pathway described above: Metabolic pathways - Chitinophaga oryzae
KEGG pathway coy01100

Modules complete in this genome:
Lysine biosynthesis, DAP aminotransferase pathway, aspartate => lysine (M00527)
Valine/isoleucine biosynthesis, pyruvate => valine / 2-oxobutanoate => isoleucine (M00019)
Tryptophan biosynthesis, chorismate => tryptophan (M00023)
Tetrahydrofolate biosynthesis, GTP => THF (M00126)
C10-C20 isoprenoid biosynthesis, bacteria (M00364)
Histidine biosynthesis, PRPP => histidine (M00026)
Methionine degradation (M00035)
De novo purine biosynthesis, PRPP + glutamine => IMP (M00048)
Adenine ribonucleotide biosynthesis, IMP => ADP,ATP (M00049)
Guanine ribonucleotide biosynthesis, IMP => GDP,GTP (M00050)
Pyrimidine ribonucleotide biosynthesis, UMP => UDP/UTP,CDP/CTP (M00052)
Deoxyribonucleotide biosynthesis, ADP/GDP/CDP/UDP => dATP/dGTP/dCTP/dUTP (M00053)
beta-Oxidation, acyl-CoA synthesis (M00086)
Polyamine biosynthesis, arginine => agmatine => putrescine => spermidine (M00133)
CMP-KDO biosynthesis, ribulose-5P => CMP-KDO (M00063)
Histidine degradation, histidine => N-formiminoglutamate => glutamate (M00045)
NADH:quinone oxidoreductase, prokaryotes (M00144)
Citrate cycle, first carbon oxidation, oxaloacetate => 2-oxoglutarate (M00010)
Citrate cycle, second carbon oxidation, 2-oxoglutarate => oxaloacetate (M00011)
Glycolysis, core module involving three-carbon compounds (M00002)
Gluconeogenesis, oxaloacetate => fructose-6P (M00003)
Pentose phosphate pathway (Pentose phosphate cycle) (M00004)
PRPP biosynthesis, ribose-5P => PRPP (M00005)
Pentose phosphate pathway, oxidative phase, glucose-6P => ribulose-5P (M00006)
Glycolysis (Embden-Meyerhof pathway), glucose => pyruvate (M00001)
NAD biosynthesis, aspartate => quinolinate => NAD (M00115)
Pentose phosphate pathway, non-oxidative phase, fructose-6P => ribose-5P (M00007)
Citrate cycle (TCA cycle, Krebs cycle) (M00009)
Proline biosynthesis, glutamate => proline (M00015)
Threonine biosynthesis, aspartate => homoserine => threonine (M00018)
Coenzyme A biosynthesis, pantothenate => CoA (M00120)
Heme biosynthesis, plants and bacteria, glutamate => heme (M00121)
Cobalamin biosynthesis, cobyrinate a,c-diamide => cobalamin (M00122)
Biotin biosynthesis, pimeloyl-ACP/CoA => biotin (M00123)
C5 isoprenoid biosynthesis, non-mevalonate pathway (M00096)
Isoleucine biosynthesis, pyruvate => 2-oxobutanoate (M00535)
Cytochrome c oxidase, prokaryotes (M00155)
Glycine cleavage system (M00621)
Assimilatory nitrate reduction, nitrate => ammonia (M00531)
Isoleucine biosynthesis, threonine => 2-oxobutanoate => isoleucine (M00570)
Galacturonate degradation, bacteria, galacturonate => pyruvate + glyceraldehyde-3P (M00631)
F-type ATPase, prokaryotes and chloroplasts (M00157)
Leucine biosynthesis, 2-oxoisovalerate => 2-oxoisocaproate (M00432)
Fatty acid biosynthesis, initiation (M00082)
Fatty acid biosynthesis, elongation (M00083)
CAM (Crassulacean acid metabolism), dark (M00168)
Pyruvate oxidation, pyruvate => acetyl-CoA (M00307)
Phosphatidylethanolamine (PE) biosynthesis, PA => PS => PE (M00093)
Arginine biosynthesis, ornithine => arginine (M00844)
dTDP-L-Rha biosynthesis, Glc-1P => dTDP-L-Rha (M00793)
Lipoic acid biosynthesis, plants and bacteria, octanoyl-ACP => dihydrolipoyl-E2/H (M00881)
Proline degradation, proline => glutamate (M00970)
Proline metabolism (M00972)
Guanine ribonucleotide degradation, GMP => Urate (M00959)
Adenine ribonucleotide degradation, AMP => Urate (M00958)
GDP-L-Fuc biosynthesis, GDP-Man => GDP-L-Fuc (M01016)
GDP-DDmanHep biosynthesis, sedoheptulose-7P => GDP-DDmanHep (M01028)
UDP-GalNAcA biosynthesis, UDP-GlcNAc => UDP-GalNAcA (M01036)
dTDP-D-Fuc4NAc biosynthesis, Glc-1P => dTDP-D-Fuc4NAc (M01025)
GDP-Man biosynthesis, Fru-6P => GDP-Man (M01000)

Related pathways:
Glycolysis / Gluconeogenesis; Citrate cycle (TCA cycle); Pentose phosphate pathway; Pentose and glucuronate interconversions; Fructose and mannose metabolism; Galactose metabolism; Ascorbate and aldarate metabolism; Fatty acid biosynthesis; Fatty acid degradation; Mycolic acid biosynthesis; Secondary bile acid biosynthesis; Ubiquinone and other terpenoid-quinone biosynthesis; Oxidative phosphorylation; Arginine biosynthesis; Purine metabolism; Pyrimidine metabolism; Alanine, aspartate and glutamate metabolism; Glycine, serine and threonine metabolism; Monobactam biosynthesis; Cysteine and methionine metabolism; Valine, leucine and isoleucine degradation; Valine, leucine and isoleucine biosynthesis; Lysine biosynthesis; Lysine degradation; Penicillin and cephalosporin biosynthesis; Arginine and proline metabolism; Carbapenem biosynthesis; Histidine metabolism; Tyrosine metabolism; Phenylalanine metabolism; Chlorocyclohexane and chlorobenzene degradation; Benzoate degradation; Fluorobenzoate degradation; Tryptophan metabolism; Phenylalanine, tyrosine and tryptophan biosynthesis; Novobiocin biosynthesis; Phenazine biosynthesis; beta-Alanine metabolism; Taurine and hypotaurine metabolism; Selenocompound metabolism; Cyanoamino acid metabolism; D-Amino acid metabolism; Glutathione metabolism; Starch and sucrose metabolism; Other glycan degradation; Amino sugar and nucleotide sugar metabolism; Streptomycin biosynthesis; Polyketide sugar unit biosynthesis; Acarbose and validamycin biosynthesis; Lipopolysaccharide biosynthesis; O-Antigen nucleotide sugar biosynthesis; Exopolysaccharide biosynthesis; Peptidoglycan biosynthesis; Teichoic acid biosynthesis; Glycerolipid metabolism; Inositol phosphate metabolism; Glycerophospholipid metabolism; Arabinogalactan biosynthesis - Mycobacterium; alpha-Linolenic acid metabolism; Sphingolipid metabolism; Pyruvate metabolism; Toluene degradation; Chloroalkane and chloroalkene degradation; Naphthalene degradation; Aminobenzoate degradation; Glyoxylate and dicarboxylate metabolism; Nitrotoluene degradation; Propanoate metabolism; Styrene degradation; Butanoate metabolism; C5-Branched dibasic acid metabolism; One carbon pool by folate; Methane metabolism; Carbon fixation by Calvin cycle; Other carbon fixation pathways; Thiamine metabolism; Riboflavin metabolism; Vitamin B6 metabolism; Nicotinate and nicotinamide metabolism; Pantothenate and CoA biosynthesis; Biotin metabolism; Lipoic acid metabolism; Folate biosynthesis; Porphyrin metabolism; Terpenoid backbone biosynthesis; Pinene, camphor and geraniol degradation; Nitrogen metabolism; Sulfur metabolism; Caprolactam degradation; Degradation of flavonoids; Biosynthesis of various antibiotics; Biosynthesis of various plant secondary metabolites; Biosynthesis of unsaturated fatty acids; Biosynthesis of vancomycin group antibiotics; Biosynthesis of enediyne antibiotics
